One subsystem of AGORA 1.03 Lactococcus lactis subsp. lactis Il1403, a genome-scale metabolic model of Lactococcus lactis subsp. lactis Il1403: 161 reactions and 24 genes.

1. 14-methyl-hexa-decanoyl-ACP[acyl-carrier-protein] transferase
   14-methyl-hexa-decanoyl-ACP + Coenzyme A <-> acyl carrier protein + fa12coa,Anteiso-C17:0 CoA Anteisoheptadecanoyl-CoA  (cytosol)
   Genes: g.613.peg.2393

2. 2-methylbutanoyl-CoA[acyl-carrier-protein] transferase
   2-methylbutanoyl-CoA(4-) + acyl carrier protein <-> 2-methylbutanoyl-ACP,2-methylbutyryl-ACP + Coenzyme A  (cytosol)
   Genes: g.613.peg.2393

3. 12-methyl-tetra-decanoyl-ACP[acyl-carrier-protein] transferase
   12-methyl-tetra-decanoyl-ACP + Coenzyme A <-> acyl carrier protein + fa4coa,Anteiso-C15:0 CoA Anteisopentadecanoyl-CoA  (cytosol)
   Genes: g.613.peg.2393

4. 2-methylpropionyl-CoA[acyl-carrier-protein] transferase
   acyl carrier protein + isobutyryl-CoA(4-) <-> 2-methylpropionyl-ACP,isobutyryl-ACP + Coenzyme A  (cytosol)
   Genes: g.613.peg.2393

5. 14-methyl-pentadecanoyl-ACP[acyl-carrier-protein] transferase
   14-methyl-pentadecanoyl-ACP + Coenzyme A <-> acyl carrier protein + fa6coa,Iso-C16:0 CoA Isohexadecanoyl-CoA  (cytosol)
   Genes: g.613.peg.2393

6. 15-methyl-hexa-decanoyl-ACP[acyl-carrier-protein] transferase
   15-methyl-hexa-decanoyl-ACP + Coenzyme A <-> acyl carrier protein + fa11coa, Iso-C17:0 CoA Isoheptadecanoyl-CoA  (cytosol)
   Genes: g.613.peg.2393

7. 13-methyl-tetra-decanoyl-ACP[acyl-carrier-protein] transferase
   13-methyl-tetra-decanoyl-ACP + Coenzyme A <-> acyl carrier protein + fa3coa,Iso-C15:0 CoA Isopentadecanoyl-CoA  (cytosol)
   Genes: g.613.peg.2393

8. 12-methyl-tridecanoyl-ACP[acyl-carrier-protein] transferase
   12-methyl-tridecanoyl-ACP + Coenzyme A <-> acyl carrier protein + fa1coa,Iso-C14:0 CoA Isotetradecanoyl-CoA  (cytosol)
   Genes: g.613.peg.2393

9. 3-methylbutanoyl-CoA[acyl-carrier-protein] transferase
   acyl carrier protein + Isovaleryl-CoA <-> 3-methylbutanoyl-ACP,isovaleryl-ACP + Coenzyme A  (cytosol)
   Genes: g.613.peg.2393

10. hexadecanoyl-ACP[acyl-carrier-protein] transferase
   Coenzyme A + Palmitoyl-ACP (n-C16:0ACP) <-> acyl carrier protein + Palmitoyl-CoA (n-C16:0CoA)  (cytosol)
   Genes: g.613.peg.2393

11. stearyl-ACP[acyl-carrier-protein] transferase
   Coenzyme A + Octadecanoyl-ACP (n-C18:0ACP) <-> acyl carrier protein + Stearoyl-CoA (n-C18:0CoA)  (cytosol)
   Genes: g.613.peg.2393

12. tetradecanoyl-ACP[acyl-carrier-protein] transferase
   Coenzyme A + Myristoyl-ACP (n-C14:0ACP) <-> acyl carrier protein + Tetradecanoyl-CoA (n-C14:0CoA)  (cytosol)
   Genes: g.613.peg.2393

13. myristoyl-1-acylglycerol-3-phosphate O-acyltransferase
   1-tetradecanoyl-sn-glycerol 3-phosphate + Tetradecanoyl-CoA (n-C14:0CoA) -> Coenzyme A + 1,2-ditetradecanoyl-sn-glycerol 3-phosphate  (cytosol)
   Genes: g.613.peg.6

14. CDP-diacylglycerol synthetase (n-C14:0), EC 2.7.7.41
   CTP + proton + 1,2-ditetradecanoyl-sn-glycerol 3-phosphate -> CDP-1,2-ditetradecanoylglycerol + Diphosphate  (cytosol)
   Genes: g.613.peg.1853

15. Phosphatidylglycerol synthase (n-C14:0)
   CDP-1,2-ditetradecanoylglycerol + Glycerol 3-phosphate -> CMP + proton + Phosphatidylglycerophosphate (ditetradecanoyl, n-C14:0)  (cytosol)
   Genes: g.613.peg.1057

16. stearoyl-1-acylglycerol-3-phosphate O-acyltransferase
   1-octadecanoyl-sn-glycerol 3-phosphate + Stearoyl-CoA (n-C18:0CoA) -> Coenzyme A + 1,2-dioctadecanoyl-sn-glycerol 3-phosphate  (cytosol)
   Genes: g.613.peg.6

17. CDP-diacylglycerol synthetase (n-C18:0), EC 2.7.7.41
   CTP + proton + 1,2-dioctadecanoyl-sn-glycerol 3-phosphate -> CDP-1,2-dioctadecanoylglycerol + Diphosphate  (cytosol)
   Genes: g.613.peg.1853

18. Phosphatidylglycerol synthase (n-C18:0), EC 2.7.8.5
   CDP-1,2-dioctadecanoylglycerol + Glycerol 3-phosphate -> CMP + proton + Phosphatidylglycerophosphate (dioctadecanoyl, n-C18:0)  (cytosol)
   Genes: g.613.peg.1057

19. phosphatidylglycerol phosphate phosphatase (n-C18:0), EC 3.1.3.27
   Water + Phosphatidylglycerophosphate (dioctadecanoyl, n-C18:0) -> Phosphatidylglycerol (dioctadecanoyl, n-C18:0) + hydrogenphosphate  (cytosol)
   Genes: unknown gene

20. stearoyl-cardiolipin synthase
   2 Phosphatidylglycerol (dioctadecanoyl, n-C18:0) <-> cardiolipin (tetraoctadecanoyl, n-C18:0) + Glycerol  (cytosol)
   Genes: g.613.peg.376 or g.613.peg.573

21. myristoyl-cardiolipin synthase
   2 Phosphatidylglycerol (ditetradecanoyl, n-C14:0) <-> cardiolipin (tetratetradecanoyl, n-C14:0) + Glycerol  (cytosol)
   Genes: g.613.peg.573 or g.613.peg.376

22. palmitoyl-cardiolipin synthase
   2 Phosphatidylglycerol (dihexadecanoyl, n-C16:0) <-> cardiolipin (tetrahexadecanoyl, n-C16:0) + Glycerol  (cytosol)
   Genes: g.613.peg.376 or g.613.peg.573

23. anteisopentadecanoyl-cardiolipin synthase
   2 Phosphatidylglycerol (12-methyl-tetradecanoyl, anteiso-C15) <-> cardiolipin (12-methyl-tetradecanoyl, anteiso-C15) + Glycerol  (cytosol)
   Genes: g.613.peg.376 or g.613.peg.573

24. anteisoheptadecanoyl-cardiolipin synthase
   2 Phosphatidylglycerol (14-methyl-hexadecanoyl, anteiso-C17) <-> cardiolipin (14-methyl-hexadecanoyl, anteiso-C17) + Glycerol  (cytosol)
   Genes: g.613.peg.376 or g.613.peg.573

25. isotetradecanoyl-cardiolipin synthase
   2 Phosphatidylglycerol (12-methyltridecanoyl, iso-C14) <-> cardiolipin (12-methyl-tridecanoyl, iso-C14) + Glycerol  (cytosol)
   Genes: g.613.peg.573 or g.613.peg.376

26. isopentadecanoyl-cardiolipin synthase
   2 Phosphatidylglycerol (13-methyltetradecanoyl, iso-C15) <-> cardiolipin (13-methyl-tetradecanoyl, iso-C15) + Glycerol  (cytosol)
   Genes: g.613.peg.376 or g.613.peg.573

27. isohexadecanoyl-cardiolipin synthase
   2 Phosphatidylglycerol (14-methylpentadecanoyl, iso-C16) <-> cardiolipin (14-methyl-pentadecanoyl, iso-C16) + Glycerol  (cytosol)
   Genes: g.613.peg.376 or g.613.peg.573

28. isoheptadecanoyl-cardiolipin synthase
   2 Phosphatidylglycerol (15-methyl-hexadecanoyl, iso-C17) <-> cardiolipin (15-methyl-hexadecanoyl, iso-C17) + Glycerol  (cytosol)
   Genes: g.613.peg.573 or g.613.peg.376

29. Glycerol dehydrogenase, EC 1.1.1.6
   Glycerol + Nicotinamide adenine dinucleotide -> glycerone + proton + Nicotinamide adenine dinucleotide - reduced  (cytosol)
   Genes: g.613.peg.772 or g.613.peg.772

30. Glycerol Kinase, EC 2.7.1.30
   ATP + Glycerol -> ADP + Glycerol 3-phosphate + proton  (cytosol)
   Genes: g.613.peg.137

31. glycerol-3-phosphate acyltransferase (C12:0), EC 2.3.1.15
   Dodecanoyl-ACP (n-C12:0ACP) + Glycerol 3-phosphate -> 1-acyl-sn-glycerol 3-phosphate(2-) + acyl carrier protein  (cytosol)
   Genes: g.613.peg.2062 and g.613.peg.81

32. 1-tetradecanoyl-sn-glycerol 3-phosphate O-acyltransferase (n-C12:0), EC 2.3.1.51
   1-acyl-sn-glycerol 3-phosphate(2-) + Dodecanoyl-ACP (n-C12:0ACP) -> acyl carrier protein + 1,2-didodecanoyl-sn-glycerol 3-phosphate  (cytosol)
   Genes: g.613.peg.6

33. CDP-diacylglycerol synthetase (n-C12:0), EC 2.7.7.41
   CTP + proton + 1,2-didodecanoyl-sn-glycerol 3-phosphate -> CDP-1,2-didodecanoylglycerol + Diphosphate  (cytosol)
   Genes: g.613.peg.1853

34. Phosphatidylglycerol synthase (n-C12:0), EC 2.7.8.5
   CDP-1,2-didodecanoylglycerol + Glycerol 3-phosphate -> CMP + proton + Phosphatidylglycerophosphate (didodecanoyl, n-C12:0)  (cytosol)
   Genes: g.613.peg.1057

35. Lysophospholipase L1 (2-acylglycerophosphotidate, n-C12:0)
   1-acyl-sn-glycerol 3-phosphate(2-) + Water -> laurate + Glycerol 3-phosphate + proton  (cytosol)
   Genes: g.613.peg.792

36. glycerol-3-phosphate acyltransferase (C14:0), EC 2.3.1.15
   Glycerol 3-phosphate + Myristoyl-ACP (n-C14:0ACP) -> 1-tetradecanoyl-sn-glycerol 3-phosphate + acyl carrier protein  (cytosol)
   Genes: g.613.peg.2062 and g.613.peg.81

37. 1-tetradecanoyl-sn-glycerol 3-phosphate O-acyltransferase (n-C14:0), EC 2.3.1.51
   1-tetradecanoyl-sn-glycerol 3-phosphate + Myristoyl-ACP (n-C14:0ACP) -> acyl carrier protein + 1,2-ditetradecanoyl-sn-glycerol 3-phosphate  (cytosol)
   Genes: g.613.peg.6

38. Lysophospholipase L1 (2-acylglycerophosphotidate, n-C14:0)
   1-tetradecanoyl-sn-glycerol 3-phosphate + Water -> Glycerol 3-phosphate + proton + tetradecanoate (n-C14:0)  (cytosol)
   Genes: g.613.peg.792

39. glycerol-3-phosphate acyltransferase (C14:1), EC 2.3.1.15
   Glycerol 3-phosphate + cis-tetradec-7-enoyl-[acyl-carrier protein] (n-C14:1) -> 1-tetradec-7-enoyl-sn-glycerol 3-phosphate + acyl carrier protein  (cytosol)
   Genes: g.613.peg.2062 and g.613.peg.81

40. 1-tetradec-7-enoyl-sn-glycerol 3-phosphate O-acyltransferase (n-C14:1), EC 2.3.1.51
   1-tetradec-7-enoyl-sn-glycerol 3-phosphate + cis-tetradec-7-enoyl-[acyl-carrier protein] (n-C14:1) -> acyl carrier protein + 1,2-ditetradec-7-enoyl-sn-glycerol 3-phosphate  (cytosol)
   Genes: g.613.peg.6

41. CDP-diacylglycerol synthetase (n-C14:1), EC 2.7.7.41
   CTP + proton + 1,2-ditetradec-7-enoyl-sn-glycerol 3-phosphate -> CDP-1,2-ditetradec-7-enoylglycerol + Diphosphate  (cytosol)
   Genes: g.613.peg.1853

42. Phosphatidylglycerol synthase (n-C14:1)
   CDP-1,2-ditetradec-7-enoylglycerol + Glycerol 3-phosphate -> CMP + proton + Phosphatidylglycerophosphate (ditetradec-7-enoyl, n-C14:1)  (cytosol)
   Genes: g.613.peg.1057

43. Lysophospholipase L1 (2-acylglycerophosphotidate, n-C14:1)
   1-tetradec-7-enoyl-sn-glycerol 3-phosphate + Water -> Glycerol 3-phosphate + proton + tetradecenoate (n-C14:1)  (cytosol)
   Genes: g.613.peg.792

44. glycerol-3-phosphate acyltransferase (C16:0), EC 2.3.1.15
   Glycerol 3-phosphate + Palmitoyl-ACP (n-C16:0ACP) -> 1-hexadecanoyl-sn-glycerol 3-phosphate + acyl carrier protein  (cytosol)
   Genes: g.613.peg.81 and g.613.peg.2062

45. palmitoyl-1-acylglycerol-3-phosphate O-acyltransferase
   1-hexadecanoyl-sn-glycerol 3-phosphate + Palmitoyl-CoA (n-C16:0CoA) -> Coenzyme A + 1,2-dihexadecanoyl-sn-glycerol 3-phosphate  (cytosol)
   Genes: g.613.peg.6

46. CDP-diacylglycerol synthetase (n-C16:0), EC 2.7.7.41
   CTP + proton + 1,2-dihexadecanoyl-sn-glycerol 3-phosphate -> CDP-1,2-dihexadecanoylglycerol + Diphosphate  (cytosol)
   Genes: g.613.peg.1853

47. Phosphatidylglycerol synthase (n-C16:0), EC 2.7.8.5
   CDP-1,2-dihexadecanoylglycerol + Glycerol 3-phosphate -> CMP + proton + Phosphatidylglycerophosphate (dihexadecanoyl, n-C16:0)  (cytosol)
   Genes: g.613.peg.1057

48. 1-hexadecanoyl-sn-glycerol 3-phosphate O-acyltransferase (n-C16:0), EC 2.3.1.51
   1-hexadecanoyl-sn-glycerol 3-phosphate + Palmitoyl-ACP (n-C16:0ACP) -> acyl carrier protein + 1,2-dihexadecanoyl-sn-glycerol 3-phosphate  (cytosol)
   Genes: g.613.peg.6

49. Lysophospholipase L1 (2-acylglycerophosphotidate, n-C16:0)
   1-hexadecanoyl-sn-glycerol 3-phosphate + Water -> Glycerol 3-phosphate + proton + Hexadecanoate (n-C16:0)  (cytosol)
   Genes: g.613.peg.792

50. glycerol-3-phosphate acyltransferase (C16:1), EC 2.3.1.15
   Glycerol 3-phosphate + cis-hexadec-9-enoyl-[acyl-carrier protein] (n-C16:1) -> 1-hexadec-9-enoyl-sn-glycerol 3-phosphate + acyl carrier protein  (cytosol)
   Genes: g.613.peg.2062 and g.613.peg.81

51. 1-hexadec-7-enoyl-sn-glycerol 3-phosphate O-acyltransferase (n-C16:1), EC 2.3.1.51
   1-hexadec-9-enoyl-sn-glycerol 3-phosphate + cis-hexadec-9-enoyl-[acyl-carrier protein] (n-C16:1) -> acyl carrier protein + 1,2-dihexadec-9-enoyl-sn-glycerol 3-phosphate  (cytosol)
   Genes: g.613.peg.6

52. CDP-diacylglycerol synthetase (n-C16:1), EC 2.7.7.41
   CTP + proton + 1,2-dihexadec-9-enoyl-sn-glycerol 3-phosphate -> CDP-1,2-dihexadec-9-enoylglycerol + Diphosphate  (cytosol)
   Genes: g.613.peg.1853

53. Phosphatidylglycerol synthase (n-C16:1), EC 2.7.8.5
   CDP-1,2-dihexadec-9-enoylglycerol + Glycerol 3-phosphate -> CMP + proton + Phosphatidylglycerophosphate (dihexadec-9-enoyl, n-C16:1)  (cytosol)
   Genes: g.613.peg.1057

54. Lysophospholipase L1 (2-acylglycerophosphotidate, n-C16:1)
   1-hexadec-9-enoyl-sn-glycerol 3-phosphate + Water -> Glycerol 3-phosphate + proton + Hexadecenoate (n-C16:1)  (cytosol)
   Genes: g.613.peg.792

55. glycerol-3-phosphate acyltransferase (C18:0), EC 2.3.1.15
   Glycerol 3-phosphate + Octadecanoyl-ACP (n-C18:0ACP) -> 1-octadecanoyl-sn-glycerol 3-phosphate + acyl carrier protein  (cytosol)
   Genes: g.613.peg.81 and g.613.peg.2062

56. 1-octadecanoyl-sn-glycerol 3-phosphate O-acyltransferase (n-C18:0), EC 2.3.1.51
   1-octadecanoyl-sn-glycerol 3-phosphate + Octadecanoyl-ACP (n-C18:0ACP) -> acyl carrier protein + 1,2-dioctadecanoyl-sn-glycerol 3-phosphate  (cytosol)
   Genes: g.613.peg.6

57. Phosphatidate phosphatase (n-C18:0)
   Water + 1,2-dioctadecanoyl-sn-glycerol 3-phosphate -> 1,2-Diacyl-sn-glycerol (dioctadecanoyl, n-C18:0) + hydrogenphosphate  (cytosol)

58. diacylglycerol kinase (n-C18:0)
   1,2-Diacyl-sn-glycerol (dioctadecanoyl, n-C18:0) + ATP -> ADP + proton + 1,2-dioctadecanoyl-sn-glycerol 3-phosphate  (cytosol)
   Genes: g.613.peg.823

59. Lysophospholipase L1 (2-acylglycerophosphotidate, n-C18:0)
   1-octadecanoyl-sn-glycerol 3-phosphate + Water -> Glycerol 3-phosphate + proton + octadecanoate (n-C18:0)  (cytosol)
   Genes: g.613.peg.792

60. glycerol-3-phosphate acyltransferase (C18:1), EC 2.3.1.15
   Glycerol 3-phosphate + cis-octadec-11-enoyl-[acyl-carrier protein] (n-C18:1) -> 1-octadec-11-enoyl-sn-glycerol 3-phosphate + acyl carrier protein  (cytosol)
   Genes: g.613.peg.2062 and g.613.peg.81

61. 1-octadec-7-enoyl-sn-glycerol 3-phosphate O-acyltransferase (n-C18:1), EC 2.3.1.51
   1-octadec-11-enoyl-sn-glycerol 3-phosphate + cis-octadec-11-enoyl-[acyl-carrier protein] (n-C18:1) -> acyl carrier protein + 1,2-dioctadec-11-enoyl-sn-glycerol 3-phosphate  (cytosol)
   Genes: g.613.peg.6

62. CDP-diacylglycerol synthetase (n-C18:1), EC 2.7.7.41
   CTP + proton + 1,2-dioctadec-11-enoyl-sn-glycerol 3-phosphate -> CDP-1,2-dioctadec-11-enoylglycerol + Diphosphate  (cytosol)
   Genes: g.613.peg.1853

63. Phosphatidylglycerol synthase (n-C18:1), EC 2.7.8.5
   CDP-1,2-dioctadec-11-enoylglycerol + Glycerol 3-phosphate -> CMP + proton + Phosphatidylglycerophosphate (dioctadec-11-enoyl, n-C18:1)  (cytosol)
   Genes: g.613.peg.1057

64. Lysophospholipase L1 (2-acylglycerophosphotidate, n-C18:1)
   1-octadec-11-enoyl-sn-glycerol 3-phosphate + Water -> Glycerol 3-phosphate + proton + octadecenoate (n-C18:1)  (cytosol)
   Genes: g.613.peg.792

65. anteisopentadecanoyl-glycerol-3-phosphate O-acyltransferase
   fa4coa,Anteiso-C15:0 CoA Anteisopentadecanoyl-CoA + Glycerol 3-phosphate + proton -> 1-anteisopentadecanoyl-sn-glycerol 3-phosphate (12-methyl-tetradecanoyl, anteiso-C15) + Coenzyme A  (cytosol)
   Genes: g.613.peg.2062 and g.613.peg.81

66. anteisopentadecanoyl-1-acylglycerol-3-phosphate O-acyltransferase
   1-anteisopentadecanoyl-sn-glycerol 3-phosphate (12-methyl-tetradecanoyl, anteiso-C15) + fa4coa,Anteiso-C15:0 CoA Anteisopentadecanoyl-CoA -> Coenzyme A + proton + 1,2-dianteisopentadecanoyl-sn-glycerol 3-phosphate (12-methyl-tetradecanoyl, anteiso-C15)  (cytosol)
   Genes: g.613.peg.6

67. anteisopentadecanoyl-phosphatidate cytidylyltransferase
   CTP + proton + 1,2-dianteisopentadecanoyl-sn-glycerol 3-phosphate (12-methyl-tetradecanoyl, anteiso-C15) -> CDP-1,2-dianteisopentadecanoylglycerol (12-methyl-tetradecanoyl, anteiso-C15) + Diphosphate  (cytosol)
   Genes: g.613.peg.1853

68. anteisopentadecanoyl-CDPdiacylglycerolsn-glycerol-3-phosphate 3-phosphatidyltransferase
   CDP-1,2-dianteisopentadecanoylglycerol (12-methyl-tetradecanoyl, anteiso-C15) + Glycerol 3-phosphate -> CMP + proton + Phosphatidylglycerophosphate (12-methyl-tetradecanoyl, anteiso-C15)  (cytosol)
   Genes: g.613.peg.1057

69. anteisoheptadecanoyl-glycerol-3-phosphate O-acyltransferase
   fa12coa,Anteiso-C17:0 CoA Anteisoheptadecanoyl-CoA + Glycerol 3-phosphate -> 1-anteisoheptadecanoyl-sn-glycerol 3-phosphate (14-methyl-hexadecanoyl, anteiso-C17) + Coenzyme A  (cytosol)
   Genes: g.613.peg.81 and g.613.peg.2062

70. anteisoheptadecanoyl-1-acylglycerol-3-phosphate O-acyltransferase
   1-anteisoheptadecanoyl-sn-glycerol 3-phosphate (14-methyl-hexadecanoyl, anteiso-C17) + fa12coa,Anteiso-C17:0 CoA Anteisoheptadecanoyl-CoA -> Coenzyme A + 1,2-dianteisoheptadecanoyl-sn-glycerol 3-phosphate (14-methyl-hexadecanoyl, anteiso-C17)  (cytosol)
   Genes: g.613.peg.6

71. anteisoheptadecanoyl-phosphatidate cytidylyltransferase
   CTP + proton + 1,2-dianteisoheptadecanoyl-sn-glycerol 3-phosphate (14-methyl-hexadecanoyl, anteiso-C17) -> CDP-1,2-dianteisoheptadecanoylglycerol (14-methyl-hexadecanoyl, anteiso-C17) + Diphosphate  (cytosol)
   Genes: g.613.peg.1853

72. anteisoheptadecanoyl-CDPdiacylglycerolsn-glycerol-3-phosphate 3-phosphatidyltransferase
   CDP-1,2-dianteisoheptadecanoylglycerol (14-methyl-hexadecanoyl, anteiso-C17) + Glycerol 3-phosphate -> CMP + proton + Phosphatidylglycerophosphate (14-methyl-hexadecanoyl, anteiso-C17)  (cytosol)
   Genes: g.613.peg.1057

73. anteisoheptadecanoyl-Phosphatidylglycerophosphate phosphohydrolase
   Water + Phosphatidylglycerophosphate (14-methyl-hexadecanoyl, anteiso-C17) -> Phosphatidylglycerol (14-methyl-hexadecanoyl, anteiso-C17) + hydrogenphosphate  (cytosol)
   Genes: unknown gene

74. anteisoheptadecanoyl-CDPdiacylglycerol-serine O-phosphatidyltransferase
   CDP-1,2-dianteisoheptadecanoylglycerol (14-methyl-hexadecanoyl, anteiso-C17) + L-serine -> CMP + proton + Phosphatidylserine (14-methyl-hexadecanoyl, anteiso-C17)  (cytosol)
   Genes: unknown gene

75. anteisoheptadecanoyl-phosphatidylserine decarboxylase
   proton + Phosphatidylserine (14-methyl-hexadecanoyl, anteiso-C17) -> carbon dioxide + Phosphatidylethanolamine (14-methyl-hexadecanoyl, anteiso-C17)  (cytosol)
   Genes: unknown gene

76. anteisoheptadecanoyl-phosphatidic acid phosphatase
   Water + 1,2-dianteisoheptadecanoyl-sn-glycerol 3-phosphate (14-methyl-hexadecanoyl, anteiso-C17) -> 1,2-Dianteisoheptadecanoyl-sn-glycerol + hydrogenphosphate  (cytosol)

77. anteisoheptadecanoyl-UDP-glucosyltransferase (monoglucosyl)
   1,2-Dianteisoheptadecanoyl-sn-glycerol + UDPglucose <-> proton + Monoglucosyl-1,2 dianteisoheptadecanoylglycerol + UDP  (cytosol)
   Genes: unknown gene

78. anteisoheptadecanoyl-UDP-glucosyltransferase (diglucosyl)
   Monoglucosyl-1,2 dianteisoheptadecanoylglycerol + UDPglucose <-> Diglucosyl-1,2 dianteisoheptadecanoylglycerol + proton + UDP  (cytosol)
   Genes: unknown gene

79. anteisoheptadecanoyl-Diacylglycerol kinase
   1,2-Dianteisoheptadecanoyl-sn-glycerol + ATP -> ADP + proton + 1,2-dianteisoheptadecanoyl-sn-glycerol 3-phosphate (14-methyl-hexadecanoyl, anteiso-C17)  (cytosol)
   Genes: g.613.peg.823

80. isotetradecanoyl-glycerol-3-phosphate O-acyltransferase
   Glycerol 3-phosphate + proton + fa1coa,Iso-C14:0 CoA Isotetradecanoyl-CoA -> 1-isotetradecanoyl-sn-glycerol 3-phosphate (12-methyl-tridecanoyl, iso-C14) + Coenzyme A  (cytosol)
   Genes: g.613.peg.2062 and g.613.peg.81

81. isotetradecanoyl-1-acylglycerol-3-phosphate O-acyltransferase
   1-isotetradecanoyl-sn-glycerol 3-phosphate (12-methyl-tridecanoyl, iso-C14) + fa1coa,Iso-C14:0 CoA Isotetradecanoyl-CoA -> Coenzyme A + proton + 1,2-diisotetradecanoyl-sn-glycerol 3-phosphate (12-methyl-tridecanoyl, iso-C14)  (cytosol)
   Genes: g.613.peg.6

82. isotetradecanoyl-phosphatidate cytidylyltransferase
   CTP + proton + 1,2-diisotetradecanoyl-sn-glycerol 3-phosphate (12-methyl-tridecanoyl, iso-C14) -> CDP-1,2-diisotetradecanoylglycerol (12-methyl-tridecanoyl, iso-C14) + Diphosphate  (cytosol)
   Genes: g.613.peg.1853

83. isotetradecanoyl-CDPdiacylglycerolsn-glycerol-3-phosphate 3-phosphatidyltransferase
   CDP-1,2-diisotetradecanoylglycerol (12-methyl-tridecanoyl, iso-C14) + Glycerol 3-phosphate -> CMP + proton + Phosphatidylglycerophosphate (12-methyltridecanoyl, iso-C14)  (cytosol)
   Genes: g.613.peg.1057

84. isopentadecanoyl-glycerol-3-phosphate O-acyltransferase
   Glycerol 3-phosphate + proton + fa3coa,Iso-C15:0 CoA Isopentadecanoyl-CoA -> 1-isopentadecanoyl-sn-glycerol 3-phosphate (13-methyl-tetradecanoyl, iso-C15) + Coenzyme A  (cytosol)
   Genes: g.613.peg.81 and g.613.peg.2062

85. isopentadecanoyl-1-acylglycerol-3-phosphate O-acyltransferase
   1-isopentadecanoyl-sn-glycerol 3-phosphate (13-methyl-tetradecanoyl, iso-C15) + fa3coa,Iso-C15:0 CoA Isopentadecanoyl-CoA -> Coenzyme A + proton + 1,2-diisopentadecanoyl-sn-glycerol 3-phosphate (13-methyl-tetradecanoyl, iso-C15)  (cytosol)
   Genes: g.613.peg.6

86. isopentadecanoyl-phosphatidate cytidylyltransferase
   CTP + proton + 1,2-diisopentadecanoyl-sn-glycerol 3-phosphate (13-methyl-tetradecanoyl, iso-C15) -> CDP-1,2-diisopentadecanoylglycerol (13-methyl-tetradecanoyl, iso-C15) + Diphosphate  (cytosol)
   Genes: g.613.peg.1853

87. isopentadecanoyl-CDPdiacylglycerolsn-glycerol-3-phosphate 3-phosphatidyltransferase
   CDP-1,2-diisopentadecanoylglycerol (13-methyl-tetradecanoyl, iso-C15) + Glycerol 3-phosphate -> CMP + proton + Phosphatidylglycerophosphate (13-methyltetradecanoyl, iso-C15)  (cytosol)
   Genes: g.613.peg.1057

88. isohexadecanoyl-glycerol-3-phosphate O-acyltransferase
   Glycerol 3-phosphate + proton + fa6coa,Iso-C16:0 CoA Isohexadecanoyl-CoA -> 1-isohexadecanoyl-sn-glycerol 3-phosphate (14-methyl-pentadecanoyl, iso-C16) + Coenzyme A  (cytosol)
   Genes: g.613.peg.2062 and g.613.peg.81

89. isohexadecanoyl-1-acylglycerol-3-phosphate O-acyltransferase
   1-isohexadecanoyl-sn-glycerol 3-phosphate (14-methyl-pentadecanoyl, iso-C16) + fa6coa,Iso-C16:0 CoA Isohexadecanoyl-CoA -> Coenzyme A + proton + 1,2-diisohexadecanoyl-sn-glycerol 3-phosphate (14-methyl-pentadecanoyl, iso-C16)  (cytosol)
   Genes: g.613.peg.6

90. isohexadecanoyl-phosphatidate cytidylyltransferase
   CTP + proton + 1,2-diisohexadecanoyl-sn-glycerol 3-phosphate (14-methyl-pentadecanoyl, iso-C16) -> CDP-1,2-diisohexadecanoylglycerol (14-methyl-pentadecanoyl, iso-C16) + Diphosphate  (cytosol)
   Genes: g.613.peg.1853

91. isohexadecanoyl-CDPdiacylglycerolsn-glycerol-3-phosphate 3-phosphatidyltransferase
   CDP-1,2-diisohexadecanoylglycerol (14-methyl-pentadecanoyl, iso-C16) + Glycerol 3-phosphate -> CMP + proton + Phosphatidylglycerophosphate (14-methylpentadecanoyl, iso-C16)  (cytosol)
   Genes: g.613.peg.1057

92. isoheptadecanoyl-glycerol-3-phosphate O-acyltransferase
   Glycerol 3-phosphate + fa11coa, Iso-C17:0 CoA Isoheptadecanoyl-CoA -> 1-isoheptadecanoyl-sn-glycerol 3-phosphate (15-methyl-hexadecanoyl, iso-C17) + Coenzyme A  (cytosol)
   Genes: g.613.peg.2062 and g.613.peg.81

93. isoheptadecanoyl-1-acylglycerol-3-phosphate O-acyltransferase
   1-isoheptadecanoyl-sn-glycerol 3-phosphate (15-methyl-hexadecanoyl, iso-C17) + fa11coa, Iso-C17:0 CoA Isoheptadecanoyl-CoA -> Coenzyme A + 1,2-diisoheptadecanoyl-sn-glycerol 3-phosphate (15-methyl-hexadecanoyl, iso-C17)  (cytosol)
   Genes: g.613.peg.6

94. isoheptadecanoyl-phosphatidate cytidylyltransferase
   CTP + proton + 1,2-diisoheptadecanoyl-sn-glycerol 3-phosphate (15-methyl-hexadecanoyl, iso-C17) -> CDP-1,2-diisoheptadecanoylglycerol (15-methyl-hexadecanoyl, iso-C17) + Diphosphate  (cytosol)
   Genes: g.613.peg.1853

95. isoheptadecanoyl-CDPdiacylglycerolsn-glycerol-3-phosphate 3-phosphatidyltransferase
   CDP-1,2-diisoheptadecanoylglycerol (15-methyl-hexadecanoyl, iso-C17) + Glycerol 3-phosphate -> CMP + proton + Phosphatidylglycerophosphate (15-methyl-hexadecanoyl, iso-C17)  (cytosol)
   Genes: g.613.peg.1057

96. isoheptadecanoyl-Phosphatidylglycerophosphate phosphohydrolase
   Water + Phosphatidylglycerophosphate (15-methyl-hexadecanoyl, iso-C17) -> Phosphatidylglycerol (15-methyl-hexadecanoyl, iso-C17) + hydrogenphosphate  (cytosol)
   Genes: unknown gene

97. isoheptadecanoyl-CDPdiacylglycerol-serine O-phosphatidyltransferase
   CDP-1,2-diisoheptadecanoylglycerol (15-methyl-hexadecanoyl, iso-C17) + L-serine -> CMP + proton + Phosphatidylserine (15-methyl-hexadecanoyl, iso-C17)  (cytosol)
   Genes: unknown gene

98. isoheptadecanoyl-phosphatidylserine decarboxylase
   proton + Phosphatidylserine (15-methyl-hexadecanoyl, iso-C17) -> carbon dioxide + Phosphatidylethanolamine (15-methyl-hexadecanoyl, iso-C17)  (cytosol)
   Genes: unknown gene

99. isoheptadecanoyl-phosphatidic acid phosphatase
   Water + 1,2-diisoheptadecanoyl-sn-glycerol 3-phosphate (15-methyl-hexadecanoyl, iso-C17) -> 1,2-Diisoheptadecanoyl-sn-glycerol + hydrogenphosphate  (cytosol)

100. isoheptadecanoyl-Diacylglycerol kinase
   1,2-Diisoheptadecanoyl-sn-glycerol + ATP -> ADP + proton + 1,2-diisoheptadecanoyl-sn-glycerol 3-phosphate (15-methyl-hexadecanoyl, iso-C17)  (cytosol)
   Genes: g.613.peg.823

101. glycerol-3-phosphate cytidylyltransferase, EC 2.7.7.39
   CTP + Glycerol 3-phosphate + proton -> CDPglycerol + Diphosphate  (cytosol)
   Genes: g.613.peg.1111 or g.613.peg.2357

102. Glycerol-3-Phosphate Dehydrogenase (NAD), EC 1.1.1.8, 1.1.1.94
   Glycerol 3-phosphate + Nicotinamide adenine dinucleotide <-> Dihydroxyacetone phosphate + proton + Nicotinamide adenine dinucleotide - reduced  (cytosol)
   Genes: g.613.peg.980 or g.613.peg.980

103. Alkaline Phosphatase, EC 3.1.3, 3.1.3.1, 3.1.3.2
   Dihydroxyacetone phosphate + Water -> glycerone + hydrogenphosphate  (cytosol)
   Genes: g.613.peg.2203

104. glycerol-3-phosphate dehydrogenase (NADP), EC 1.1.1.94
   Glycerol 3-phosphate + Nicotinamide adenine dinucleotide phosphate <-> Dihydroxyacetone phosphate + proton + Nicotinamide adenine dinucleotide phosphate - reduced  (cytosol)
   Genes: g.613.peg.980 or g.613.peg.980

105. glycerol-3-phosphate dehydrogenase (ubiquinone-8)
   Glycerol 3-phosphate + Ubiquinone-8 -> Dihydroxyacetone phosphate + Ubiquinol-8  (cytosol)
   Genes: g.613.peg.286

106. glycerol-3-phosphate dehydrogenase (menaquinone-8)
   Glycerol 3-phosphate + Menaquinone 8 -> Dihydroxyacetone phosphate + Menaquinol 8  (cytosol)
   Genes: g.613.peg.286

107. glycerol-3-phosphate dehydrogenase (demethylmenaquinone-8), EC 1.1.99.5
   2-Demethylmenaquinone 8 + Glycerol 3-phosphate -> 2-Demethylmenaquinol 8 + Dihydroxyacetone phosphate  (cytosol)
   Genes: g.613.peg.286

108. glycerol 3 phosphate dehydrogenase FAD irreversible
   Flavin adenine dinucleotide oxidized + Glycerol 3-phosphate -> Dihydroxyacetone phosphate + Flavin adenine dinucleotide reduced  (cytosol)
   Genes: g.613.peg.286

109. Phosphatidylserine syntase (n-C18:0), EC 2.7.8.8
   CDP-1,2-dioctadecanoylglycerol + L-serine -> CMP + proton + phosphatidylserine (dioctadecanoyl, n-C18:0)  (cytosol)
   Genes: unknown gene

110. Phosphatidylserine decarboxylase (n-C18:0), EC 4.1.1.65
   proton + phosphatidylserine (dioctadecanoyl, n-C18:0) -> carbon dioxide + phosphatidylethanolamine (dioctadecanoyl, n-C18:0)  (cytosol)
   Genes: unknown gene

111. apolipoprotein N acyl transferase
   Acetyl-CoA + Water + 2,3,4,5-Tetrahydrodipicolinate <-> N Acetyl L 2 amino 6 oxopimelate + Coenzyme A  (cytosol)
   Genes: g.613.peg.1626

112. diacylglycerol kinase (n-C12:0)
   1,2-Diacyl-sn-glycerol (didodecanoyl, n-C12:0) + ATP -> ADP + proton + 1,2-didodecanoyl-sn-glycerol 3-phosphate  (cytosol)
   Genes: g.613.peg.823

113. diacylglycerol kinase (n-C14:0)
   1,2-Diacyl-sn-glycerol (ditetradecanoyl, n-C14:0) + ATP -> ADP + proton + 1,2-ditetradecanoyl-sn-glycerol 3-phosphate  (cytosol)
   Genes: g.613.peg.823

114. diacylglycerol kinase (n-C14:1)
   1,2-Diacyl-sn-glycerol (ditetradec-7-enoyl, n-C14:1) + ATP -> ADP + proton + 1,2-ditetradec-7-enoyl-sn-glycerol 3-phosphate  (cytosol)
   Genes: g.613.peg.823

115. diacylglycerol kinase (n-C16:0), EC 2.7.1.107
   1,2-Diacyl-sn-glycerol (dihexadecanoyl, n-C16:0) + ATP -> ADP + proton + 1,2-dihexadecanoyl-sn-glycerol 3-phosphate  (cytosol)
   Genes: g.613.peg.823

116. diacylglycerol kinase (n-C16:1)
   1,2-Diacyl-sn-glycerol (dihexadec-9-enoyl, n-C16:1) + ATP -> ADP + proton + 1,2-dihexadec-9-enoyl-sn-glycerol 3-phosphate  (cytosol)
   Genes: g.613.peg.823

117. diacylglycerol kinase (n-C18:1)
   1,2-Diacyl-sn-glycerol (dioctadec-11-enoyl, n-C18:1) + ATP -> ADP + proton + 1,2-dioctadec-11-enoyl-sn-glycerol 3-phosphate  (cytosol)
   Genes: g.613.peg.823

118. Glycerophosphodiester Phosphodiesterase (Glycerophosphocholine), EC 3.1.4.2, 3.1.4.46
   sn-Glycero-3-phosphocholine + Water -> Choline + Glycerol 3-phosphate + proton  (cytosol)
   Genes: g.613.peg.1645 or g.613.peg.1002 or g.613.peg.2368

119. Choline Kinase, EC 2.7.1.32
   ATP + Choline -> ADP + choline phosphate(1-) + proton  (cytosol)
   Genes: g.613.peg.1880

120. anteisopentadecanoyl-Diacylglycerol kinase
   1,2-Dianteisopentadecanoyl-sn-glycerol + ATP -> ADP + proton + 1,2-dianteisopentadecanoyl-sn-glycerol 3-phosphate (12-methyl-tetradecanoyl, anteiso-C15)  (cytosol)
   Genes: g.613.peg.823

121. isohexadecanoyl-Diacylglycerol kinase
   1,2-Diisohexadecanoyl-sn-glycerol + ATP -> ADP + proton + 1,2-diisohexadecanoyl-sn-glycerol 3-phosphate (14-methyl-pentadecanoyl, iso-C16)  (cytosol)
   Genes: g.613.peg.823

122. isopentadecanoyl-Diacylglycerol kinase
   1,2-Diisopentadecanoyl-sn-glycerol + ATP -> ADP + proton + 1,2-diisopentadecanoyl-sn-glycerol 3-phosphate (13-methyl-tetradecanoyl, iso-C15)  (cytosol)
   Genes: g.613.peg.823

123. isotetradecanoyl-Diacylglycerol kinase
   1,2-Diisotetradecanoyl-sn-glycerol + ATP -> ADP + proton + 1,2-diisotetradecanoyl-sn-glycerol 3-phosphate (12-methyl-tridecanoyl, iso-C14)  (cytosol)
   Genes: g.613.peg.823

124. Lysophospholipase L1 (2-acylglycerophosphoethanolamine, n-C12:0)
   1-Acyl-sn-glycero-3-phosphoethanolamine (n-C12:0) + Water -> laurate + sn-Glycero-3-phosphoethanolamine + proton  (cytosol)
   Genes: g.613.peg.792

125. Glycerophosphodiester phosphodiesterase (Glycerophosphoethanolamine), EC 3.1.4.2, 3.1.4.46
   sn-Glycero-3-phosphoethanolamine + Water -> Ethanolamine + Glycerol 3-phosphate + proton  (cytosol)
   Genes: g.613.peg.1645 or g.613.peg.1002 or g.613.peg.2368

126. Lysophospholipase L1 (2-acylglycerophosphoethanolamine, n-C14:0)
   1-Acyl-sn-glycero-3-phosphoethanolamine (n-C14:0) + Water -> sn-Glycero-3-phosphoethanolamine + proton + tetradecanoate (n-C14:0)  (cytosol)
   Genes: g.613.peg.792

127. Lysophospholipase L1 (2-acylglycerophosphoethanolamine, n-C14:1)
   1-Acyl-sn-glycero-3-phosphoethanolamine (n-C14:1) + Water -> sn-Glycero-3-phosphoethanolamine + proton + tetradecenoate (n-C14:1)  (cytosol)
   Genes: g.613.peg.792

128. Lysophospholipase L1 (2-acylglycerophosphoethanolamine, n-C16:0)
   1-Acyl-sn-glycero-3-phosphoethanolamine (n-C16:0) + Water -> sn-Glycero-3-phosphoethanolamine + proton + Hexadecanoate (n-C16:0)  (cytosol)
   Genes: g.613.peg.792

129. Lysophospholipase L1 (2-acylglycerophosphoethanolamine, n-C16:1)
   1-Acyl-sn-glycero-3-phosphoethanolamine (n-C16:1) + Water -> sn-Glycero-3-phosphoethanolamine + proton + Hexadecenoate (n-C16:1)  (cytosol)
   Genes: g.613.peg.792

130. Lysophospholipase L1 (2-acylglycerophosphoethanolamine, n-C18:0)
   1-Acyl-sn-glycero-3-phosphoethanolamine (n-C18:0) + Water -> sn-Glycero-3-phosphoethanolamine + proton + octadecanoate (n-C18:0)  (cytosol)
   Genes: g.613.peg.792

131. Lysophospholipase L1 (2-acylglycerophosphoethanolamine, n-C18:1)
   1-Acyl-sn-glycero-3-phosphoethanolamine (n-C18:1) + Water -> sn-Glycero-3-phosphoethanolamine + proton + octadecenoate (n-C18:1)  (cytosol)
   Genes: g.613.peg.792

132. Lysophospholipase L1 (2-acylglycerophosphoglycerol, n-C12:0)
   1-Acyl-sn-glycero-3-phosphoglycerol (n-C12:0) + Water -> laurate + Glycerophosphoglycerol + proton  (cytosol)
   Genes: g.613.peg.792

133. Glycerophosphodiester phosphodiesterase (Glycerophosphoglycerol), EC 3.1.4.46
   Glycerophosphoglycerol + Water -> Glycerol 3-phosphate + Glycerol + proton  (cytosol)
   Genes: g.613.peg.1002 or g.613.peg.1645 or g.613.peg.2368

134. Lysophospholipase L1 (2-acylglycerophosphoglycerol, n-C14:0)
   1-Acyl-sn-glycero-3-phosphoglycerol (n-C14:0) + Water -> Glycerophosphoglycerol + proton + tetradecanoate (n-C14:0)  (cytosol)
   Genes: g.613.peg.792

135. Lysophospholipase L1 (2-acylglycerophosphoglycerol, n-C14:1)
   1-Acyl-sn-glycero-3-phosphoglycerol (n-C14:1) + Water -> Glycerophosphoglycerol + proton + tetradecenoate (n-C14:1)  (cytosol)
   Genes: g.613.peg.792

136. Lysophospholipase L1 (2-acylglycerophosphoglycerol, n-C16:0)
   1-Acyl-sn-glycero-3-phosphoglycerol (n-C16:0) + Water -> Glycerophosphoglycerol + proton + Hexadecanoate (n-C16:0)  (cytosol)
   Genes: g.613.peg.792

137. Lysophospholipase L1 (2-acylglycerophosphoglycerol, n-C16:1)
   1-Acyl-sn-glycero-3-phosphoglycerol (n-C16:1) + Water -> Glycerophosphoglycerol + proton + Hexadecenoate (n-C16:1)  (cytosol)
   Genes: g.613.peg.792

138. Lysophospholipase L1 (2-acylglycerophosphoglycerol, n-C18:0)
   1-Acyl-sn-glycero-3-phosphoglycerol (n-C18:0) + Water -> Glycerophosphoglycerol + proton + octadecanoate (n-C18:0)  (cytosol)
   Genes: g.613.peg.792

139. Lysophospholipase L1 (2-acylglycerophosphoglycerol, n-C18:1)
   1-Acyl-sn-glycero-3-phosphoglycerol (n-C18:1) + Water -> Glycerophosphoglycerol + proton + octadecenoate (n-C18:1)  (cytosol)
   Genes: g.613.peg.792

140. Lysophospholipase L2 (2-acylglycerophosphotidate, n-C12:0), EC 3.1.1.5
   2-dodecanoyl-sn-glycerol 3-phosphate + Water -> laurate + Glycerol 3-phosphate + 2 proton  (cytosol)
   Genes: g.613.peg.792

141. Lysophospholipase L2 (2-acylglycerophosphotidate, n-C14:0), EC 3.1.1.5
   2-tetradecanoyl-sn-glycerol 3-phosphate + Water -> Glycerol 3-phosphate + 2 proton + tetradecanoate (n-C14:0)  (cytosol)
   Genes: g.613.peg.792

142. Lysophospholipase L2 (2-acylglycerophosphotidate, n-C14:1), EC 3.1.1.5
   2-tetradec-7-enoyl-sn-glycerol 3-phosphate + Water -> Glycerol 3-phosphate + 2 proton + tetradecenoate (n-C14:1)  (cytosol)
   Genes: g.613.peg.792

143. Lysophospholipase L2 (2-acylglycerophosphotidate, n-C16:0), EC 3.1.1.5
   2-hexadecanoyl-sn-glycerol 3-phosphate + Water -> Glycerol 3-phosphate + 2 proton + Hexadecanoate (n-C16:0)  (cytosol)
   Genes: g.613.peg.792

144. Lysophospholipase L2 (2-acylglycerophosphotidate, n-C16:1)
   2-hexadec-9-enoyl-sn-glycerol 3-phosphate + Water -> Glycerol 3-phosphate + 2 proton + Hexadecenoate (n-C16:1)  (cytosol)
   Genes: g.613.peg.792

145. Lysophospholipase L2 (2-acylglycerophosphotidate, n-C18:0), EC 3.1.1.5
   2-octadecanoyl-sn-glycerol 3-phosphate + Water -> Glycerol 3-phosphate + 2 proton + octadecanoate (n-C18:0)  (cytosol)
   Genes: g.613.peg.792

146. Lysophospholipase L2 (2-acylglycerophosphotidate, n-C18:1)
   2-octadec-11-enoyl-sn-glycerol 3-phosphate + Water -> Glycerol 3-phosphate + 2 proton + octadecenoate (n-C18:1)  (cytosol)
   Genes: g.613.peg.792

147. Lysophospholipase L2 (2-acylglycerophosphoethanolamine, n-C12:0)
   2-Acyl-sn-glycero-3-phosphoethanolamine (n-C12:0) + Water -> laurate + sn-Glycero-3-phosphoethanolamine + proton  (cytosol)
   Genes: g.613.peg.792

148. Lysophospholipase L2 (2-acylglycerophosphoethanolamine, n-C14:0)
   2-Acyl-sn-glycero-3-phosphoethanolamine (n-C14:0) + Water -> sn-Glycero-3-phosphoethanolamine + proton + tetradecanoate (n-C14:0)  (cytosol)
   Genes: g.613.peg.792

149. Lysophospholipase L2 (2-acylglycerophosphoethanolamine, n-C14:1)
   2-Acyl-sn-glycero-3-phosphoethanolamine (n-C14:1) + Water -> sn-Glycero-3-phosphoethanolamine + proton + tetradecenoate (n-C14:1)  (cytosol)
   Genes: g.613.peg.792

150. Lysophospholipase L2 (2-acylglycerophosphoethanolamine, n-C16:0), EC 3.1.1.5
   2-Acyl-sn-glycero-3-phosphoethanolamine (n-C16:0) + Water -> sn-Glycero-3-phosphoethanolamine + proton + Hexadecanoate (n-C16:0)  (cytosol)
   Genes: g.613.peg.792

151. Lysophospholipase L2 (2-acylglycerophosphoethanolamine, n-C16:1)
   2-Acyl-sn-glycero-3-phosphoethanolamine (n-C16:1) + Water -> sn-Glycero-3-phosphoethanolamine + proton + Hexadecenoate (n-C16:1)  (cytosol)
   Genes: g.613.peg.792

152. Lysophospholipase L2 (2-acylglycerophosphoethanolamine, n-C18:0), EC 3.1.1.5
   2-Acyl-sn-glycero-3-phosphoethanolamine (n-C18:0) + Water -> sn-Glycero-3-phosphoethanolamine + proton + octadecanoate (n-C18:0)  (cytosol)
   Genes: g.613.peg.792

153. Lysophospholipase L2 (2-acylglycerophosphoethanolamine, n-C18:1)
   2-Acyl-sn-glycero-3-phosphoethanolamine (n-C18:1) + Water -> sn-Glycero-3-phosphoethanolamine + proton + octadecenoate (n-C18:1)  (cytosol)
   Genes: g.613.peg.792

154. Lysophospholipase L2 (2-acylglycerophosphoglycerol, n-C12:0)
   2-Acyl-sn-glycero-3-phosphoglycerol (n-C12:0) + Water -> laurate + Glycerophosphoglycerol + proton  (cytosol)
   Genes: g.613.peg.792

155. Lysophospholipase L2 (2-acylglycerophosphoglycerol, n-C14:0)
   2-Acyl-sn-glycero-3-phosphoglycerol (n-C14:0) + Water -> Glycerophosphoglycerol + proton + tetradecanoate (n-C14:0)  (cytosol)
   Genes: g.613.peg.792

156. Lysophospholipase L2 (2-acylglycerophosphoglycerol, n-C14:1)
   2-Acyl-sn-glycero-3-phosphoglycerol (n-C14:1) + Water -> Glycerophosphoglycerol + proton + tetradecenoate (n-C14:1)  (cytosol)
   Genes: g.613.peg.792

157. Lysophospholipase L2 (2-acylglycerophosphoglycerol, n-C16:0)
   2-Acyl-sn-glycero-3-phosphoglycerol (n-C16:0) + Water -> Glycerophosphoglycerol + proton + Hexadecanoate (n-C16:0)  (cytosol)
   Genes: g.613.peg.792

158. Lysophospholipase L2 (2-acylglycerophosphoglycerol, n-C16:1)
   2-Acyl-sn-glycero-3-phosphoglycerol (n-C16:1) + Water -> Glycerophosphoglycerol + proton + Hexadecenoate (n-C16:1)  (cytosol)
   Genes: g.613.peg.792

159. Lysophospholipase L2 (2-acylglycerophosphoglycerol, n-C18:0)
   2-Acyl-sn-glycero-3-phosphoglycerol (n-C18:0) + Water -> Glycerophosphoglycerol + proton + octadecanoate (n-C18:0)  (cytosol)
   Genes: g.613.peg.792

160. Lysophospholipase L2 (2-acylglycerophosphoglycerol, n-C18:1)
   2-Acyl-sn-glycero-3-phosphoglycerol (n-C18:1) + Water -> Glycerophosphoglycerol + proton + octadecenoate (n-C18:1)  (cytosol)
   Genes: g.613.peg.792

161. Phosphoethanolamine Cytidyltransferase, EC 2.7.7.14
   CTP + O-phosphonatoethanaminium(1-) + proton -> CDP-ethanolamine(1-) + Diphosphate  (cytosol)
   Genes: g.613.peg.260 or g.613.peg.1382

Subsystem: Glycerophospholipid metabolism